Lipopolysaccharide Biosynthesis / Recycling in an organism or community that the file does not name
Subsystem of iECS88_1305 (pascalaldo/bigg_models_data), a genome-scale metabolic model of an organism or community that the file does not name. It holds 69 reactions and 51 genes.
The model file names no subsystems; reactions are grouped by the subsystem or pathway that their identifiers have in BiGG, VMH, KEGG or MetaCyc, so a group may be only a fragment of its pathway.

- ATP [cytosol] + core oligosaccharide lipid A [cytosol] + H2O [cytosol] -> ADP [cytosol] + core oligosaccharide lipid A [periplasm] + H+ [cytosol] + Phosphate [cytosol]. core oligosaccharide lipid A transport via ABC system (periplasm), encoded by ECS88_0942.
- core oligosaccharide lipid A + Undecaprenyl diphosphate -> core oligosaccharide lipid A diphosphate + Undecaprenyl phosphate in the periplasm. Lipid A core kinase (periplasm), encoded by ECS88_2323.
- ATP [cytosol] + core oligosaccharide lipid A diphosphate [periplasm] + H2O [cytosol] -> ADP [cytosol] + core oligosaccharide lipid A diphosphate [extracellular space] + H+ [cytosol] + Phosphate [cytosol]. core oligosaccharide lipid A diphosphate transport via ABC system (periplasm to extracellular), encoded by ECS88_3583 and ECS88_3584 and ECS88_3582 and ECS88_4848 and ECS88_4849.
- Undecaprenyl phosphate [periplasm] -> Undecaprenyl phosphate [cytosol]. undecaprenyl phosphate transport (cytoplasm to periplasm), no gene assigned.
- Undecaprenyl phosphate + uridine 5''-diphospho-{beta}-4-deoxy-4-formamido-L-arabinose -> undecaprenyl phosphate-4-amino-4-formyl-L-arabinose + UDP in the cytosol. undecaprenyl phosphate-L-Ara4FN transferase, encoded by ECS88_2403.
- H2O + undecaprenyl phosphate-4-amino-4-formyl-L-arabinose -> Formate + undecaprenyl phosphate-4-amino-4-deoxy-L-arabinose in the cytosol. undecaprenyl phosphate-L-Ara4FN formylase, encoded by ECS88_2405.
- undecaprenyl phosphate-4-amino-4-deoxy-L-arabinose [cytosol] -> undecaprenyl phosphate-4-amino-4-deoxy-L-arabinose [periplasm]. transport (cytoplasm to periplasm), encoded by ECS88_2408 and ECS88_2409.
- core oligosaccharide lipid A + undecaprenyl phosphate-4-amino-4-deoxy-L-arabinose -> 4-Amino-4-deoxy-L-arabinose modified core oligosaccharide lipid A + Undecaprenyl phosphate in the periplasm. 4-amino-4-deoxy-L-arabinotransferase (LPS lipid A modification, periplasmic face of membrane)), encoded by ECS88_2407.
- 4-Amino-4-deoxy-L-arabinose modified core oligosaccharide lipid A [periplasm] + ATP [cytosol] + H2O [cytosol] -> 4-Amino-4-deoxy-L-arabinose modified core oligosaccharide lipid A [extracellular space] + ADP [cytosol] + H+ [cytosol] + Phosphate [cytosol]. arabinose modified core oligosaccharide lipid A transport via ABC system (periplasm to extracellular), encoded by ECS88_3583 and ECS88_3584 and ECS88_3582 and ECS88_4848 and ECS88_4849.
- ATP [cytosol] + core oligosaccharide lipid A [periplasm] + H2O [cytosol] -> ADP [cytosol] + core oligosaccharide lipid A [extracellular space] + H+ [cytosol] + Phosphate [cytosol]. core oligosaccharide lipid A transport via ABC system (periplasm to extracellular), encoded by ECS88_3583 and ECS88_3584 and ECS88_3582 and ECS88_4848 and ECS88_4849.
- core oligosaccharide lipid A + H+ + Hexadecanoate (n-C16:0) -> H2O + hepta-acylated core oligosaccharide lipid A (E. coli) in the extracellular space. core oligosaccharide lipid A:hexadecanoate transferase (n-C16:0) (extracellular membrane), encoded by ECS88_0664.
- ATP [cytosol] + (enterobacterial common antigen)x4 core oligosaccharide lipid A [periplasm] + H2O [cytosol] -> ADP [cytosol] + (enterobacterial common antigen)x4 core oligosaccharide lipid A [extracellular space] + H+ [cytosol] + Phosphate [cytosol]. enterobacterial common antigen (x4) core oligosaccharide lipid A transport via ABC system (periplasm to extracellular), encoded by ECS88_3583 and ECS88_3584 and ECS88_3582 and ECS88_4848 and ECS88_4849.
- Undecaprenyl-diphospho N-acetylglucosamine-N-acetylmannosaminuronate-N-acetamido-4,6-dideoxy-D-galactose [cytosol] -> Undecaprenyl-diphospho N-acetylglucosamine-N-acetylmannosaminuronate-N-acetamido-4,6-dideoxy-D-galactose [periplasm]. enterobacterial common antigen transferase (flippase, cytoplasm to periplasm), encoded by ECS88_4214.
- 2 Undecaprenyl-diphospho N-acetylglucosamine-N-acetylmannosaminuronate-N-acetamido-4,6-dideoxy-D-galactose -> (enterobacterial common antigen)x2 undecaprenyl-diphosphate + H+ + Undecaprenyl diphosphate in the periplasm. enterobacterial common antigen polymerase (periplasm), encoded by ECS88_4217 and ECS88_4207.
- (enterobacterial common antigen)x2 undecaprenyl-diphosphate + Undecaprenyl-diphospho N-acetylglucosamine-N-acetylmannosaminuronate-N-acetamido-4,6-dideoxy-D-galactose -> (enterobacterial common antigen)x3 undecaprenyl-diphosphate + H+ + Undecaprenyl diphosphate in the periplasm. enterobacterial common antigen polymerase (periplasm), encoded by ECS88_4217 and ECS88_4207.
- (enterobacterial common antigen)x3 undecaprenyl-diphosphate + Undecaprenyl-diphospho N-acetylglucosamine-N-acetylmannosaminuronate-N-acetamido-4,6-dideoxy-D-galactose -> (enterobacterial common antigen)x4 undecaprenyl-diphosphate + H+ + Undecaprenyl diphosphate in the periplasm. enterobacterial common antigen polymerase (periplasm), encoded by ECS88_4217 and ECS88_4207.
- inner core oligosaccharide lipid A (E coli) + UDPglucose -> glucosyl-inner core oligosaccharide lipid A + H+ + UDP in the cytosol. glucosyltransferase I (LPS core synthesis), encoded by ECS88_4045.
- ATP [cytosol] + H2O [cytosol] + KDO(2)-lipid IV(A) [periplasm] -> ADP [cytosol] + H+ [cytosol] + KDO(2)-lipid IV(A) [extracellular space] + Phosphate [cytosol]. KDO(2)-lipid IV A transport via ABC system (periplasm to extracellular), encoded by ECS88_3583 and ECS88_3584 and ECS88_3582 and ECS88_4848 and ECS88_4849.
- D-Arabinose 5-phosphate + H2O + Phosphoenolpyruvate -> 3-Deoxy-D-manno-octulosonate 8-phosphate + Phosphate in the cytosol. 3-deoxy -D-manno-octulosonic -acid 8-phosphate synthase (EC 2.5.1.55), encoded by ECS88_1283.
- H2O + 3-Deoxy-D-manno-octulosonate 8-phosphate -> 3-Deoxy-D-manno-2-octulosonate + Phosphate in the cytosol. 3-deoxy-manno-octulosonate-8-phosphatase (EC 3.1.3.45), encoded by ECS88_3581.
- CTP + 3-Deoxy-D-manno-2-octulosonate -> CMP-3-deoxy-D-manno-octulosonate + Diphosphate in the cytosol. 3-deoxy-manno-octulosonate cytidylyltransferase (EC 2.7.7.38), encoded by ECS88_0946.
- CMP-3-deoxy-D-manno-octulosonate + 2,3,2'3'-Tetrakis(beta-hydroxymyristoyl)-D-glucosaminyl-1,6-beta-D-glucosamine 1,4'-bisphosphate -> CMP + H+ + KDO-lipid IV(A) in the cytosol. 3-deoxy-D-manno-octulosonic acid transferase (EC 2.4.99.12), encoded by ECS88_4047.
- CMP-3-deoxy-D-manno-octulosonate + KDO-lipid IV(A) -> CMP + H+ + KDO(2)-lipid IV(A) in the cytosol. 3-deoxy-D-manno-octulosonic acid transferase (EC 2.4.99.13), encoded by ECS88_4047.
- Dodecanoyl-ACP (n-C12:0ACP) + KDO(2)-lipid IV(A) -> acyl carrier protein + KDO(2)-lipid IV(A) with laurate in the cytosol. Endotoxin Synthesis (lauroyl transferase) (EC 2.3.1.241), encoded by ECS88_1068.
- (R)-3-Hydroxytetradecanoyl-[acyl-carrier protein] + UDP-N-acetyl-D-glucosamine <-> acyl carrier protein + UDP-3-O-(3-hydroxytetradecanoyl)-N-acetylglucosamine in the cytosol. UDP-N-acetylglucosamine acyltransferase (EC 2.3.1.129), encoded by ECS88_1108 and ECS88_0192.
- H2O + UDP-3-O-(3-hydroxytetradecanoyl)-N-acetylglucosamine -> Acetate + UDP-3-O-(3-hydroxytetradecanoyl)-D-glucosamine in the cytosol. UDP-3-O-acetylglucosamine deacetylase (EC 3.5.1.108), encoded by ECS88_0100.
- (R)-3-Hydroxytetradecanoyl-[acyl-carrier protein] + UDP-3-O-(3-hydroxytetradecanoyl)-D-glucosamine -> acyl carrier protein + H+ + UDP-2,3-bis(3-hydroxytetradecanoyl)glucosamine in the cytosol. UDP-3-O-(3-hydroxymyristoyl)glucosamine acyltransferase (EC 2.3.1.191), encoded by ECS88_0190.
- 2,3-Bis(3-hydroxytetradecanoyl)-beta-D-glucosaminyl 1-phosphate + UDP-2,3-bis(3-hydroxytetradecanoyl)glucosamine -> H+ + Lipid A Disaccharide + UDP in the cytosol. Lipid A disaccaride synthase (EC 2.4.1.182), encoded by ECS88_0193.
- ATP + Lipid A Disaccharide -> ADP + H+ + 2,3,2'3'-Tetrakis(beta-hydroxymyristoyl)-D-glucosaminyl-1,6-beta-D-glucosamine 1,4'-bisphosphate in the cytosol. Tetraacyldisaccharide 4'kinase (EC 2.7.1.130), encoded by ECS88_0943.
- H2O + UDP-2,3-bis(3-hydroxytetradecanoyl)glucosamine -> 2 H+ + 2,3-Bis(3-hydroxytetradecanoyl)-beta-D-glucosaminyl 1-phosphate + UMP in the cytosol. UDP-sugar hydrolase (EC 3.6.1.54), encoded by ECS88_0524.
- KDO(2)-lipid IV(A) with laurate + Myristoyl-ACP (n-C14:0ACP) -> acyl carrier protein + KDO(2)-lipid (A) in the cytosol. Endotoxin Synthesis (myristoyl transferase) (EC 2.3.1.243), encoded by ECS88_1912.
- ADP-L-glycero-D-manno-heptose + KDO(2)-lipid (A) -> ADP + H+ + heptosyl-kdo2-lipidA in the cytosol. heptosyltransferase I (LPS core synthesis) (EC 2.4), encoded by ECS88_4037.
- ADP-L-glycero-D-manno-heptose + heptosyl-kdo2-lipidA -> ADP + H+ + heptosyl-heptosyl-kdo2-lipidA in the cytosol. heptosyltransferase II (LPS core synthesis) (EC 2), encoded by ECS88_4036.
- ATP + heptosyl-heptosyl-kdo2-lipidA -> ADP + H+ + phospho-heptosyl-heptosyl-kdo2-lipidA in the cytosol. LPS heptose kinase I (LPS core synthesis), encoded by ECS88_4044.
- ADP-L-glycero-D-manno-heptose + phospho-heptosyl-heptosyl-kdo2-lipidA -> ADP + H+ + heptosyl-phospho-heptosyl-heptosyl-kdo2-lipidA in the cytosol. heptosyltransferase III (LPS core synthesis), encoded by ECS88_4046.
- ATP + heptosyl-phospho-heptosyl-heptosyl-kdo2-lipidA -> ADP + H+ + phospho-heptosyl-phospho-heptosyl-heptosyl-kdo2-lipidA in the cytosol. LPS heptose kinase II (LPS core synthesis), encoded by rfaY.
- ATP [cytosol] + H2O [cytosol] + KDO(2)-lipid (A) [cytosol] -> ADP [cytosol] + H+ [cytosol] + KDO(2)-lipid (A) [periplasm] + Phosphate [cytosol]. lipid A transport via ABC system (periplasm), encoded by ECS88_0942.
- ATP [cytosol] + H2O [cytosol] + KDO(2)-lipid (A) [periplasm] -> ADP [cytosol] + H+ [cytosol] + KDO(2)-lipid (A) [extracellular space] + Phosphate [cytosol]. lipid A transport via ABC system (periplasm to extracellular), encoded by ECS88_3583 and ECS88_3584 and ECS88_3582 and ECS88_4848 and ECS88_4849.
- H+ + Hexadecanoate (n-C16:0) + KDO(2)-lipid (A) -> H2O + hepta-acylated KDO(2)-lipid (A) in the extracellular space. Lipid A:hexadecanoate transferase (n-C16:0) (extracellular membrane), encoded by ECS88_0664.
- KDO(2)-lipid (A) + phosphatidylethanolamine (dihexadec-9enoyl, n-C16:1) -> 1,2-Diacyl-sn-glycerol (dihexadec-9-enoyl, n-C16:1) + phosphoethanolamine KDO(2)-lipid (A) in the periplasm. phosphoethanolamine transferase (c-C16:1), encoded by ECS88_3965.
- ATP [cytosol] + phosphoethanolamine KDO(2)-lipid (A) [periplasm] + H2O [cytosol] -> ADP [cytosol] + phosphoethanolamine KDO(2)-lipid (A) [extracellular space] + H+ [cytosol] + Phosphate [cytosol]. phosphoethanolamine lipid A transport via ABC system (periplasm to extracellular), encoded by ECS88_3583 and ECS88_3584 and ECS88_3582 and ECS88_4848 and ECS88_4849.
- KDO(2)-lipid (A) + phosphatidylethanolamine (dioctadec-11-enoyl, n-C18:1) -> 1,2-Diacyl-sn-glycerol (dioctadec-11-enoyl, n-C18:1) + phosphoethanolamine KDO(2)-lipid (A) in the periplasm. phosphoethanolamine transferase (c-C16:1), encoded by ECS88_3965.
- cis-hexadec-9-enoyl-[acyl-carrier protein] (n-C16:1) + KDO(2)-lipid IV(A) -> acyl carrier protein + KDO(2)-lipid IV(A) with palmitoleoyl in the cytosol. Endotoxin Synthesis (palmitoleoyl ACP), encoded by ECS88_2573.
- KDO(2)-lipid IV(A) with palmitoleoyl + Myristoyl-ACP (n-C14:0ACP) -> acyl carrier protein + cold adapted KDO(2)-lipid (A) in the cytosol. Endotoxin Synthesis (myristoyl transferase), encoded by ECS88_1912.
- ATP [cytosol] + H2O [cytosol] + cold adapted KDO(2)-lipid (A) [cytosol] -> ADP [cytosol] + H+ [cytosol] + cold adapted KDO(2)-lipid (A) [periplasm] + Phosphate [cytosol]. lipid (cold) A transport via ABC system (periplasm), encoded by ECS88_0942.
- ATP [cytosol] + H2O [cytosol] + cold adapted KDO(2)-lipid (A) [periplasm] -> ADP [cytosol] + H+ [cytosol] + cold adapted KDO(2)-lipid (A) [extracellular space] + Phosphate [cytosol]. cold lipid A transport via ABC system (periplasm to extracellular), encoded by ECS88_3583 and ECS88_3584 and ECS88_3582 and ECS88_4848 and ECS88_4849.
- ATP [cytosol] + H2O [cytosol] + (O16 antigen)x4 core oligosaccharide lipid A [periplasm] -> ADP [cytosol] + H+ [cytosol] + (O16 antigen)x4 core oligosaccharide lipid A [extracellular space] + Phosphate [cytosol]. O16 antigen (x4) core oligosaccharide lipid A transport via ABC system (periplasm to extracellular), encoded by ECS88_3583 and ECS88_3584 and ECS88_3582 and ECS88_4848 and ECS88_4849.
- Acetyl-CoA + rhamanosyl-N-acetylglucosamyl-undecaprenyl diphosphate -> O-acetyl-rhamanosyl-N-acetylglucosamyl-undecaprenyl diphosphate + CoA in the cytosol. rhamanosyl-N-acetylglucosamyl-undecaprenyl diphosphate O-acetyltransferase (LPS O16 antigen biosynthesis), encoded by wbbJ.
- galactofuranosyl-glucosyl-O-acetyl-rhamanosyl-N-acetylglucosamyl-undecaprenyl diphosphate + UDPglucose -> H+ + O16 antigen undecaprenyl diphosphate + UDP in the cytosol. glucosyltransferase II (LPS O16 antigen biosynthesis), no gene assigned.
- Sedoheptulose 7-phosphate -> D-Glycero-D-manno-heptose 7-phosphate in the cytosol. sedoheptulose 7-phosphate isomerase (EC 5.3.1.28), encoded by ECS88_0259.
- ATP + D-Glycero-D-manno-heptose 7-phosphate -> ADP + D-Glycero-D-manno-heptose 1,7-bisphosphate + H+ in the cytosol. D-glycero-D-manno-heptose 7-phosphate kinase, encoded by ECS88_3449.
- D-Glycero-D-manno-heptose 1,7-bisphosphate + H2O -> D-Glycero-D-manno-heptose 1-phosphate + Phosphate in the cytosol. D-glycero-D-manno-heptose 1,7-bisphosphate phosphatase, encoded by ECS88_0212.
- ATP + D-Glycero-D-manno-heptose 1-phosphate + H+ -> ADP-D-glycero-D-manno-heptose + Diphosphate in the cytosol. D-glycero-D-manno-hepose 1-phosphate adenyltransferase (EC 2.7.7.70), encoded by ECS88_3449.
- ADP-D-glycero-D-manno-heptose -> ADP-L-glycero-D-manno-heptose in the cytosol. ADP-D-glycero-D-manno-heptose epimerase (EC 5.1.3.20), encoded by ECS88_4035.
- NAD+ + UDP-D-glucuronate -> CO2 + NADH + UDP-4-keto-pyranose in the cytosol. UDP-glucuronate C-4'' decarboxylase (EC 1.1.1.305), encoded by ECS88_2404.
- L-Glutamate + UDP-4-keto-pyranose <-> 2-Oxoglutarate + uridine 5''-diphospho-{beta}-4-deoxy-4-amino-L-arabinose in the cytosol. UDP-4''-ketopentose:UDP-4-amino-4-deoxy-L-arabinose aminotransferase (EC 2.6.1.87), encoded by ECS88_2402.
- 10-Formyltetrahydrofolate + uridine 5''-diphospho-{beta}-4-deoxy-4-amino-L-arabinose -> H+ + 5,6,7,8-Tetrahydrofolate + uridine 5''-diphospho-{beta}-4-deoxy-4-formamido-L-arabinose in the cytosol. UDP-L-Ara4N formyltransferase (EC 2.1.2.13), encoded by ECS88_2404.
- R1 glucosyl inner core oligosaccharide lipid A with laurate + UDPglucose -> R1 glucosyl glucosyl inner core oligosaccharide lipid A with laurate + H+ + UDP in the cytosol. glucosyltransferase I LPS R1 core synthesis, encoded by ECS88_4039.
- R1 glucosyl glucosyl glucosyl inner core oligosaccharide lipid A with laurate + UDPgalactose -> R1 galactosyl glucosyl glucosyl glucosyl inner core oligosaccharide lipid A with laurate + H+ + UDP in the cytosol. galactosyltransferase I LPS R1 core synthesis, encoded by ECS88_4042.
- R1 galactosyl glucosyl glucosyl glucosyl inner core oligosaccharide lipid A with laurate + UDPgalactose -> core oligosaccharide lipid A with laurate + H+ + UDP in the cytosol. galactosyltransferase II LPS R1 core synthesis, encoded by ECS88_4040.
- ATP + heptosyl phospho heptosyl heptosyl kdo2 lipidA with laurate -> ADP + H+ + R1 inner core oligosaccharide lipid A E coli with laurate in the cytosol. LPS heptose kinase II LPS core synthesis, encoded by ECS88_4041.
- ATP + heptosyl phospho heptosyl heptosyl kdo2 lipidA -> ADP + H+ + R1 inner core oligosaccharide lipid A E coli in the cytosol. LPS heptose kinase II LPS core synthesis, encoded by ECS88_4041.
- R1 glucosyl inner core oligosaccharide lipid A + UDPglucose -> R1 glucosyl glucosyl inner core oligosaccharide lipid A + H+ + UDP in the cytosol. glucosyltransferase I LPS R1 core synthesis, encoded by ECS88_4039.
- R1 glucosyl glucosyl glucosyl inner core oligosaccharide lipid A + UDPgalactose -> R1 galactosyl glucosyl glucosyl glucosyl inner core oligosaccharide lipid A + H+ + UDP in the cytosol. galactosyltransferase I LPS R1 core synthesis, encoded by ECS88_4042.
- R1 galactosyl glucosyl glucosyl glucosyl inner core oligosaccharide lipid A + UDPgalactose -> core oligosaccharide lipid A + H+ + UDP in the cytosol. galactosyltransferase II LPS R1 core synthesis, encoded by ECS88_4040.
- galactosyl-glucosyl-inner core oligosaccharide lipid A + UDPglucose -> glucosyl-galactosyl-glucosyl-inner core oligosaccharide lipid A + H+ + UDP in the cytosol. glucosyltransferase II (LPS core synthesis), encoded by rfaI.
- glucosyl-galactosyl-glucosyl-inner core oligosaccharide lipid A + UDPglucose -> glucosyl-glucosyl-galactosyl-glucosyl-inner core oligosaccharide lipid A + H+ + UDP in the cytosol. glucosyltransferase III (LPS core synthesis), encoded by ECS88_4040.
- periplasmic lipid A binding protein + 1' Phosphoethanolamin lipidIVa -> 1' Phosphoethanolamin lipidIVa in the periplasm. phosphoethanolamine lipid IVa transport via vector periplasm to extracellular, encoded by (ECS88_3584 and ECS88_4848 and ECS88_4849) or (ECS88_3584 and ECS88_4848 and ECS88_4849 and ECS88_3582).
- 1' Phosphoethanolamin lipidIVa [periplasm] -> periplasmic lipid A binding protein [periplasm] + 1' Phosphoethanolamin lipidIVa [extracellular space]. phosphoethanolamine lipid IVa transport via vector periplasm to extracellular, encoded by ECS88_0059 and ECS88_0683.

Genes: ECS88_3583, ECS88_3584, ECS88_3582, ECS88_4848, ECS88_4849, ECS88_4035, ECS88_2323, ECS88_0942, ECS88_4217, ECS88_4207, ECS88_4214, ECS88_1068, ECS88_1912, ECS88_2573, ECS88_4045, ECS88_3449, ECS88_0212, ECS88_4044, ECS88_4037, ECS88_4036, ECS88_4046, ECS88_0946, ECS88_3581, ECS88_1283, ECS88_2407, ECS88_0664, ECS88_0193, ECS88_4047, wbbJ, ECS88_3965, ECS88_0259, ECS88_0943, ECS88_0190, ECS88_1108, ECS88_0192, ECS88_2404, ECS88_2402, ECS88_0100, ECS88_2408, ECS88_2409, ECS88_2405, ECS88_2403, ECS88_0524, ECS88_4039, ECS88_4040, ECS88_4042, ECS88_4041, ECS88_0059, ECS88_0683, rfaY, rfaI